Reactions with no subsystem in Prevotella melaninogenica ATCC 25845 (part 1 of 2)
Subsystem of KBase model GCF_000144405.1, a genome-scale metabolic model of Prevotella melaninogenica ATCC 25845. It holds 190 reactions and 141 genes.

1. FACOAL160(ISO), EC 6.2.1.3
   ATP + CoA + fa6 → PPi + AMP + fa6coa  (cytosol)
   Genes: HMPREF0659_RS08575 and HMPREF0659_RS06265 and HMPREF0659_RS09755

2. isohexadecanoyl-1-acylglycerol-3-phosphate O-acyltransferase, EC 2.3.1.51
   fa6coa + 1-isohexadecanoyl-sn-glycerol 3-phosphate → CoA + H+ + 1,2-diisohexadecanoyl-sn-glycerol 3-phosphate  (cytosol)
   Genes: HMPREF0659_RS05035

3. isohexadecanoyl-phosphatidate cytidylyltransferase, EC 2.7.7.41
   CTP + 1,2-diisohexadecanoyl-sn-glycerol 3-phosphate ⇌ PPi + H+ + CDP-1,2-diisohexadecanoylglycerol  (cytosol)
   Genes: HMPREF0659_RS05330

4. isohexadecanoyl-CDPdiacylglycerol-serine O-phosphatidyltransferase, EC 2.7.8.8
   L-Serine + CDP-1,2-diisohexadecanoylglycerol → CMP + 2 H+ + Diisohexadecanoylphosphatidylserine  (cytosol)
   Genes: pssA [HMPREF0659_RS02285]

5. isohexadecanoyl-phosphatidylserine decarboxylase, EC 4.1.1.65
   2 H+ + Diisohexadecanoylphosphatidylserine ⇌ CO2 + Diisohexadecanoylphosphatidylethanolamine  (cytosol)
   Genes: HMPREF0659_RS02280

6. 14-methyl-pentadecanoyl-ACP:[acyl-carrier-protein] transferase, EC 2.3.1.0
   CoA + 2 H+ + 14-methyl-pentadecanoyl-ACP ⇌ fa6coa + ACP  (cytosol)
   Genes: fabD [HMPREF0659_RS09625]

7. [Acyl-carrier-protein] acetyltransferase
   CoA + Myristoyl-ACP ⇌ Myristoyl-CoA + ACP  (cytosol)
   Genes: fabD [HMPREF0659_RS09625]

8. myristoyl-1-acylglycerol-3-phosphate O-acyltransferase, EC 2.3.1.51
   H+ + Myristoyl-CoA + 1-tetradecanoyl-sn-glycerol 3-phosphate → CoA + 1,2-ditetradecanoyl-sn-glycerol 3-phosphate  (cytosol)
   Genes: HMPREF0659_RS05035

9. stearyl-ACP:[acyl-carrier-protein] transferase, EC 2.3.1.3
   CoA + H+ + Octodecanoyl-ACP ⇌ strcoa + ACP  (cytosol)
   Genes: fabD [HMPREF0659_RS09625]

10. stearoyl-1-acylglycerol-3-phosphate O-acyltransferase, EC 2.3.1.51
   H+ + strcoa + 1-octadecanoyl-sn-glycerol 3-phosphate → CoA + 1,2-dioctadecanoyl-sn-glycerol 3-phosphate  (cytosol)
   Genes: HMPREF0659_RS05035

11. 13-methyl-tetra-decanoyl-ACP:[acyl-carrier-protein] transferase, EC 2.3.1.0
   CoA + 2 H+ + 13-methyl-tetra-decanoyl-ACP ⇌ fa3coa + ACP  (cytosol)
   Genes: fabD [HMPREF0659_RS09625]

12. isopentadecanoyl-1-acylglycerol-3-phosphate O-acyltransferase, EC 2.3.1.51
   fa3coa + 1-isopentadecanoyl-sn-glycerol 3-phosphate → CoA + H+ + 1,2-diisopentadecanoyl-sn-glycerol 3-phosphate  (cytosol)
   Genes: HMPREF0659_RS05035

13. isopentadecanoyl-phosphatidate cytidylyltransferase, EC 2.7.7.41
   CTP + 1,2-diisopentadecanoyl-sn-glycerol 3-phosphate ⇌ PPi + H+ + CDP-1,2-diisopentadecanoylglycerol  (cytosol)
   Genes: HMPREF0659_RS05330

14. isopentadecanoyl-CDPdiacylglycerol-serine O-phosphatidyltransferase, EC 2.7.8.8
   L-Serine + CDP-1,2-diisopentadecanoylglycerol → CMP + 2 H+ + Diisopentadecanoylphosphatidylserine  (cytosol)
   Genes: pssA [HMPREF0659_RS02285]

15. isopentadecanoyl-phosphatidylserine decarboxylase, EC 4.1.1.65
   2 H+ + Diisopentadecanoylphosphatidylserine ⇌ CO2 + Diisopentadecanoylphosphatidylethanolamine  (cytosol)
   Genes: HMPREF0659_RS02280

16. 2-methylbutanoyl-CoA:[acyl-carrier-protein] transferase, EC 2.3.1.0
   2-Methylbutyryl-CoA + ACP ⇌ CoA + H+ + 2-methylbutyryl-ACP  (cytosol)
   Genes: fabD [HMPREF0659_RS09625]

17. 4-methyl-3-oxo-hexanoyl-ACP:malonyl-[acyl-carrier-protein] C-acyltransferase (decarboxylating), EC 2.3.1.0
   Malonyl-acyl-carrierprotein- + 2-methylbutyryl-ACP → CO2 + ACP + 4-methyl-3-oxo-hexanoyl-ACP  (cytosol)
   Genes: HMPREF0659_RS05990 and fabF [HMPREF0659_RS00020]

18. 2-methylpropionyl-CoA:[acyl-carrier-protein] transferase, EC 2.3.1.0
   Isobutyryl-CoA + ACP ⇌ CoA + H+ + isobutyryl-ACP  (cytosol)
   Genes: fabD [HMPREF0659_RS09625]

19. 2-methylpropionyl-ACP:malonyl-[acyl-carrier-protein] C-acyltransferase (decarboxylating), EC 2.3.1.0
   Malonyl-acyl-carrierprotein- + isobutyryl-ACP → CO2 + ACP + 4-methyl-3-oxo-pentanoyl-ACP  (cytosol)
   Genes: HMPREF0659_RS05990 and fabF [HMPREF0659_RS00020]

20. 14-methyl-hexa-decanoyl-ACP:[acyl-carrier-protein] transferase, EC 2.3.1.0
   CoA + 2 H+ + 14-methyl-hexa-decanoyl-ACP ⇌ fa12coa + ACP  (cytosol)
   Genes: fabD [HMPREF0659_RS09625]

21. anteisoheptadecanoyl-1-acylglycerol-3-phosphate O-acyltransferase, EC 2.3.1.51
   fa12coa + 1-anteisoheptadecanoyl-sn-glycerol 3-phosphate → CoA + H+ + 1,2-dianteisoheptadecanoyl-sn-glycerol 3-phosphate  (cytosol)
   Genes: HMPREF0659_RS05035

22. anteisoheptadecanoyl-phosphatidate cytidylyltransferase, EC 2.7.7.41
   CTP + 1,2-dianteisoheptadecanoyl-sn-glycerol 3-phosphate ⇌ PPi + H+ + CDP-1,2-dianteisoheptadecanoylglycerol  (cytosol)
   Genes: HMPREF0659_RS05330

23. anteisoheptadecanoyl-CDPdiacylglycerol-serine O-phosphatidyltransferase, EC 2.7.8.8
   L-Serine + CDP-1,2-dianteisoheptadecanoylglycerol → CMP + 2 H+ + Dianteisoheptadecanoylphosphatidylserine  (cytosol)
   Genes: pssA [HMPREF0659_RS02285]

24. anteisoheptadecanoyl-phosphatidylserine decarboxylase, EC 4.1.1.65
   2 H+ + Dianteisoheptadecanoylphosphatidylserine ⇌ CO2 + Dianteisoheptadecanoylphosphatidylethanolamine  (cytosol)
   Genes: HMPREF0659_RS02280

25. GramNegativeBiomass auto biomass
   35.5403 H2O + 40.1102 ATP + 0.00309647 NAD + 0.00309647 NADP + 0.00309647 CoA + 0.00309647 FAD + 0.00309647 Pyridoxal phosphate + 0.00309647 S-Adenosyl-L-methionine + 0.219088 L-Glutamate + 0.00309647 Heme + 0.00309647 Mn2+ + 0.50987 Glycine + 0.00309647 Zn2+ + 0.427934 L-Alanine + 0.135407 GTP + 0.285438 L-Lysine + 0.200831 L-Aspartate + 0.00309647 GSH + 0.00309647 Sulfate + 0.246697 L-Arginine + 0.0841036 CTP + 0.219088 L-Glutamine + 0.179456 L-Serine + 0.00309647 TPP + 0.00309647 Cu2+ + 0.127801 L-Methionine + 0.0908319 UTP + 0.00309647 Ca2+ + 0.0472019 L-Tryptophan + 0.154519 L-Phenylalanine + 0.120677 L-Tyrosine + 0.0761465 L-Cysteine + 0.00309647 Tetrahydrofolate + 0.00309647 Cl- + 0.375389 L-Leucine + 0.0189062 dATP + 0.00309647 Putrescine + 0.0792636 L-Histidine + 0.184355 L-Proline + 0.200831 L-Asparagine + 0.00309647 Co2+ + 0.352233 L-Valine + 0.211073 L-Threonine + 0.00309647 Calomide + 0.00309647 10-Formyltetrahydrofolate + 0.00309647 K+ + 0.00309647 Riboflavin + 0.0131382 dGTP + 0.00309647 Mg + 0.00309647 Spermidine + 0.241799 L-Isoleucine + 0.00309647 5-Methyltetrahydrofolate + 0.0131382 dCTP + 0.0189062 TTP + 0.00309647 Siroheme + 0.0250106 Bactoprenyl diphosphate + 0.00309647 Fe2+ + 0.00309647 fe3 + 0.00309647 ACP + 0.00309647 2-Demethylmenaquinone 8 + 0.0250106 core oligosaccharide lipid A + 0.00309647 Menaquinone 8 + 0.010648 phosphatidylethanolamine dioctadecanoyl + 0.010648 Phosphatidylglycerol dioctadecanoyl + 0.00309647 Ubiquinone-8 + 0.0250106 Peptidoglycan polymer (n subunits) + 0.010648 Diisoheptadecanoylphosphatidylethanolamine + 0.010648 Dianteisoheptadecanoylphosphatidylethanolamine + 0.010648 Diisoheptadecanoylphosphatidylglycerol + 0.010648 Dianteisoheptadecanoylphosphatidylglycerol + 0.010648 Stearoylcardiolipin (B. subtilis) + 0.010648 Isoheptadecanoylcardiolipin (B. subtilis) + 0.010648 Anteisoheptadecanoylcardiolipin (B. subtilis) + Protein biosynthesis + DNA replication + RNA transcription → 40 ADP + 39.9969 Phosphate + 0.484607 PPi + 40 H+ + 0.00309647 Dimethylbenzimidazole + 0.00309647 Cobinamide + Biomass + 0.00309647 apo-ACP + 0.0250106 Peptidoglycan polymer (n-1 subunits)  (cytosol)

26. Peptidoglycan subunit synthesis
   Undecaprenyl-diphospho-N-acetylmuramoyl--N-acetylglucosamine-L-ala-D-glu-meso-2-6-diaminopimeloyl-D-ala-D-ala + Peptidoglycan polymer (n-1 subunits) ⇌ Bactoprenyl diphosphate + Peptidoglycan polymer (n subunits)  (cytosol)
   Genes: HMPREF0659_RS04100

27. anteisoheptadecanoyl-CDPdiacylglycerol:sn-glycerol-3-phosphate 3-phosphatidyltransferase, EC 2.7.8.5
   Glycerol-3-phosphate + CDP-1,2-dianteisoheptadecanoylglycerol → CMP + Dianteisoheptadecanoylphosphatidylglycerophosphate  (cytosol)

28. anteisoheptadecanoyl-Phosphatidylglycerophosphate phosphohydrolase, EC 3.1.3.27
   H2O + Dianteisoheptadecanoylphosphatidylglycerophosphate → Phosphate + H+ + Dianteisoheptadecanoylphosphatidylglycerol  (cytosol)

29. anteisoheptadecanoyl-cardiolipin synthase
   2 Dianteisoheptadecanoylphosphatidylglycerol ⇌ Glycerol + Anteisoheptadecanoylcardiolipin (B. subtilis)  (cytosol)
   Genes: cls [HMPREF0659_RS05495] and HMPREF0659_RS03300

30. stearoyl-cardiolipin synthase
   2 Phosphatidylglycerol dioctadecanoyl ⇌ Glycerol + Stearoylcardiolipin (B. subtilis)  (cytosol)
   Genes: cls [HMPREF0659_RS05495] and HMPREF0659_RS03300

31. isoheptadecanoyl-cardiolipin synthase
   2 Diisoheptadecanoylphosphatidylglycerol ⇌ Glycerol + Isoheptadecanoylcardiolipin (B. subtilis)  (cytosol)
   Genes: cls [HMPREF0659_RS05495] and HMPREF0659_RS03300

32. myristoyl-cardiolipin synthase
   2 Phosphatidylglycerol ditetradecanoyl ⇌ Glycerol + Myristoylcardiolipin (B. subtilis)  (cytosol)
   Genes: cls [HMPREF0659_RS05495] and HMPREF0659_RS03300

33. isohexadecanoyl-cardiolipin synthase
   2 Diisohexadecanoylphosphatidylglycerol ⇌ Glycerol + Isohexadecanoylcardiolipin (B. subtilis)  (cytosol)
   Genes: cls [HMPREF0659_RS05495] and HMPREF0659_RS03300

34. isopentadecanoyl-cardiolipin synthase
   2 Diisopentadecanoylphosphatidylglycerol ⇌ Glycerol + Isopentadecanoylcardiolipin (B. subtilis)  (cytosol)
   Genes: cls [HMPREF0659_RS05495] and HMPREF0659_RS03300

35. palmitoyl-cardiolipin synthase
   2 Phosphatidylglycerol dihexadecanoyl ⇌ Glycerol + Palmitoylcardiolipin (B. subtilis)  (cytosol)
   Genes: cls [HMPREF0659_RS05495] and HMPREF0659_RS03300

36. isotetradecanoyl-cardiolipin synthase
   2 Diisotetradecanoylphosphatidylglycerol ⇌ Glycerol + Isotetradecanoylcardiolipin (B. subtilis)  (cytosol)
   Genes: cls [HMPREF0659_RS05495] and HMPREF0659_RS03300

37. anteisopentadecanoyl-cardiolipin synthase
   2 Dianteisopentadecanoylphosphatidylglycerol ⇌ Glycerol + Anteisopentadecanoylcardiolipin (B. subtilis)  (cytosol)
   Genes: cls [HMPREF0659_RS05495] and HMPREF0659_RS03300

38. anteisoheptadecanoyl-glycerol-3-phosphate O-acyltransferase, EC 2.3.1.15
   Glycerol-3-phosphate + fa12coa → CoA + 1-anteisoheptadecanoyl-sn-glycerol 3-phosphate  (cytosol)

39. 12-methyl-tetra-decanoyl-ACP:[acyl-carrier-protein] transferase, EC 2.3.1.0
   CoA + 2 H+ + 12-methyl-tetra-decanoyl-ACP ⇌ fa4coa + ACP  (cytosol)
   Genes: fabD [HMPREF0659_RS09625]

40. anteisopentadecanoyl-1-acylglycerol-3-phosphate O-acyltransferase, EC 2.3.1.51
   fa4coa + 1-anteisopentadecanoyl-sn-glycerol 3-phosphate → CoA + H+ + 1,2-dianteisopentadecanoyl-sn-glycerol 3-phosphate  (cytosol)
   Genes: HMPREF0659_RS05035

41. anteisopentadecanoyl-phosphatidate cytidylyltransferase, EC 2.7.7.41
   CTP + 1,2-dianteisopentadecanoyl-sn-glycerol 3-phosphate ⇌ PPi + H+ + CDP-1,2-dianteisopentadecanoylglycerol  (cytosol)
   Genes: HMPREF0659_RS05330

42. anteisopentadecanoyl-CDPdiacylglycerol-serine O-phosphatidyltransferase, EC 2.7.8.8
   L-Serine + CDP-1,2-dianteisopentadecanoylglycerol → CMP + 2 H+ + Dianteisopentadecanoylphosphatidylserine  (cytosol)
   Genes: pssA [HMPREF0659_RS02285]

43. anteisopentadecanoyl-phosphatidylserine decarboxylase, EC 4.1.1.65
   2 H+ + Dianteisopentadecanoylphosphatidylserine ⇌ CO2 + Dianteisopentadecanoylphosphatidylethanolamine  (cytosol)
   Genes: HMPREF0659_RS02280

44. 12-methyl-tridecanoyl-ACP:[acyl-carrier-protein] transferase, EC 2.3.1.0
   CoA + 2 H+ + 12-methyl-tridecanoyl-ACP ⇌ fa1coa + ACP  (cytosol)
   Genes: fabD [HMPREF0659_RS09625]

45. isotetradecanoyl-1-acylglycerol-3-phosphate O-acyltransferase, EC 2.3.1.51
   fa1coa + 1-isotetradecanoyl-sn-glycerol 3-phosphate → CoA + H+ + 1,2-diisotetradecanoyl-sn-glycerol 3-phosphate  (cytosol)
   Genes: HMPREF0659_RS05035

46. isotetradecanoyl-phosphatidate cytidylyltransferase, EC 2.7.7.41
   CTP + 1,2-diisotetradecanoyl-sn-glycerol 3-phosphate ⇌ PPi + H+ + CDP-1,2-diisotetradecanoylglycerol  (cytosol)
   Genes: HMPREF0659_RS05330

47. isotetradecanoyl-CDPdiacylglycerol-serine O-phosphatidyltransferase, EC 2.7.8.8
   L-Serine + CDP-1,2-diisotetradecanoylglycerol → CMP + 2 H+ + Diisotetradecanoylphosphatidylserine  (cytosol)
   Genes: pssA [HMPREF0659_RS02285]

48. isotetradecanoyl-phosphatidylserine decarboxylase, EC 4.1.1.65
   2 H+ + Diisotetradecanoylphosphatidylserine ⇌ CO2 + Diisotetradecanoylphosphatidylethanolamine  (cytosol)
   Genes: HMPREF0659_RS02280

49. 15-methyl-hexa-decanoyl-ACP:[acyl-carrier-protein] transferase, EC 2.3.1.0
   CoA + 2 H+ + 15-methyl-hexa-decanoyl-ACP ⇌ fa11coa + ACP  (cytosol)
   Genes: fabD [HMPREF0659_RS09625]

50. isoheptadecanoyl-1-acylglycerol-3-phosphate O-acyltransferase, EC 2.3.1.51
   fa11coa + 1-isoheptadecanoyl-sn-glycerol 3-phosphate → CoA + H+ + 1,2-diisoheptadecanoyl-sn-glycerol 3-phosphate  (cytosol)
   Genes: HMPREF0659_RS05035

51. isoheptadecanoyl-phosphatidate cytidylyltransferase, EC 2.7.7.41
   CTP + 1,2-diisoheptadecanoyl-sn-glycerol 3-phosphate ⇌ PPi + H+ + CDP-1,2-diisoheptadecanoylglycerol  (cytosol)
   Genes: HMPREF0659_RS05330

52. isoheptadecanoyl-CDPdiacylglycerol-serine O-phosphatidyltransferase, EC 2.7.8.8
   L-Serine + CDP-1,2-diisoheptadecanoylglycerol → CMP + 2 H+ + Diisoheptadecanoylphosphatidylserine  (cytosol)
   Genes: pssA [HMPREF0659_RS02285]

53. isoheptadecanoyl-phosphatidylserine decarboxylase, EC 4.1.1.65
   2 H+ + Diisoheptadecanoylphosphatidylserine ⇌ CO2 + Diisoheptadecanoylphosphatidylethanolamine  (cytosol)
   Genes: HMPREF0659_RS02280

54. isoheptadecanoyl-CDPdiacylglycerol:sn-glycerol-3-phosphate 3-phosphatidyltransferase, EC 2.7.8.5
   Glycerol-3-phosphate + CDP-1,2-diisoheptadecanoylglycerol → CMP + Diisoheptadecanoylphosphatidylglycerophosphate  (cytosol)

55. isoheptadecanoyl-Phosphatidylglycerophosphate phosphohydrolase, EC 3.1.3.27
   H2O + Diisoheptadecanoylphosphatidylglycerophosphate → Phosphate + H+ + Diisoheptadecanoylphosphatidylglycerol  (cytosol)

56. isoheptadecanoyl-glycerol-3-phosphate O-acyltransferase, EC 2.3.1.15
   Glycerol-3-phosphate + fa11coa → CoA + 1-isoheptadecanoyl-sn-glycerol 3-phosphate  (cytosol)

57. 3-methylbutanoyl-CoA:[acyl-carrier-protein] transferase, EC 2.3.1.0
   Isovaleryl-CoA + ACP ⇌ CoA + H+ + isovaleryl-ACP  (cytosol)
   Genes: fabD [HMPREF0659_RS09625]

58. 3-methylbutanoyl-ACP:malonyl-[acyl-carrier-protein] C-acyltransferase (decarboxylating), EC 2.3.1.0
   Malonyl-acyl-carrierprotein- + isovaleryl-ACP → CO2 + ACP + 5-methyl-3-oxo-hexanoyl-ACP  (cytosol)
   Genes: HMPREF0659_RS05990 and fabF [HMPREF0659_RS00020]

59. 5-methyl-3-oxo-hexanoyl-ACP:NADP+ oxidoreductase, EC 1.1.1.0
   NADPH + H+ + 5-methyl-3-oxo-hexanoyl-ACP ⇌ NADP + 5-methyl-3-hydroxy-hexanoyl-ACP  (cytosol)
   Genes: fabG [HMPREF0659_RS08770] and HMPREF0659_RS08695

60. 5-methyl-3-hydroxy-hexanoyl-ACP hydro-lyase, EC 4.2.1.0
   5-methyl-3-hydroxy-hexanoyl-ACP → H2O + 5-methyl-trans-hex-2-enoyl-ACP  (cytosol)

61. 5-methyl-trans-hex-2-enoyl-ACP:NAD+ oxidoreductase (A-specific), EC 1.3.1.0
   NADH + H+ + 5-methyl-trans-hex-2-enoyl-ACP → NAD + 5-methyl-hexanoyl-ACP  (cytosol)
   Genes: HMPREF0659_RS06320

62. 5-methyl-hexanoyl-ACP:malonyl-[acyl-carrier-protein] C-acyltransferase (decarboxylating), EC 2.3.1.0
   Malonyl-acyl-carrierprotein- + 5-methyl-hexanoyl-ACP → CO2 + ACP + 7-methyl-3-oxo-octanoyl-ACP  (cytosol)
   Genes: HMPREF0659_RS05990 and fabF [HMPREF0659_RS00020]

63. 7-methyl-3-oxo-octanoyl-ACP:NADP+ oxidoreductase, EC 1.1.1.0
   NADPH + H+ + 7-methyl-3-oxo-octanoyl-ACP ⇌ NADP + 7-methyl-3-hydroxy-octanoyl-ACP  (cytosol)
   Genes: fabG [HMPREF0659_RS08770] and HMPREF0659_RS08695

64. 7-methyl-3-hydroxy-octanoyl-ACP hydro-lyase, EC 4.2.1.0
   7-methyl-3-hydroxy-octanoyl-ACP → H2O + 7-methyl-trans-oct-2-enoyl-ACP  (cytosol)

65. 7-methyl-trans-oct-2-enoyl-ACP:NAD+ oxidoreductase (A-specific), EC 1.3.1.0
   NADH + H+ + 7-methyl-trans-oct-2-enoyl-ACP → NAD + 7-methyl-octanoyl-ACP  (cytosol)
   Genes: HMPREF0659_RS06320

66. 7-methyl-octanoyl-ACP:malonyl-[acyl-carrier-protein] C-acyltransferase (decarboxylating), EC 2.3.1.0
   Malonyl-acyl-carrierprotein- + 7-methyl-octanoyl-ACP → CO2 + ACP + 9-methyl-3-oxo-decanoyl-ACP  (cytosol)
   Genes: HMPREF0659_RS05990 and fabF [HMPREF0659_RS00020]

67. 9-methyl-3-oxo-decanoyl-ACP:NADP+ oxidoreductase, EC 1.1.1.0
   NADPH + H+ + 9-methyl-3-oxo-decanoyl-ACP ⇌ NADP + 9-methyl-3-hydroxy-decanoyl-ACP  (cytosol)
   Genes: fabG [HMPREF0659_RS08770] and HMPREF0659_RS08695

68. 9-methyl-3-hydroxy-decanoyl-ACP hydro-lyase, EC 4.2.1.0
   9-methyl-3-hydroxy-decanoyl-ACP → H2O + 9-methyl-trans-dec-2-enoyl-ACP  (cytosol)

69. 9-methyl-trans-dec-2-enoyl-ACP:NAD+ oxidoreductase (A-specific), EC 1.3.1.0
   NADH + H+ + 9-methyl-trans-dec-2-enoyl-ACP → NAD + 9-methyl-decanoyl-ACP  (cytosol)
   Genes: HMPREF0659_RS06320

70. 9-methyl-decanoyl-ACP:malonyl-[acyl-carrier-protein] C-acyltransferase (decarboxylating), EC 2.3.1.0
   Malonyl-acyl-carrierprotein- + 9-methyl-decanoyl-ACP → CO2 + ACP + 11-methyl-3-oxo-dodecanoyl-ACP  (cytosol)
   Genes: HMPREF0659_RS05990 and fabF [HMPREF0659_RS00020]

71. 11-methyl-3-oxo-dodecanoyl-ACP:NADP+ oxidoreductase, EC 1.1.1.0
   NADPH + H+ + 11-methyl-3-oxo-dodecanoyl-ACP ⇌ NADP + 11-methyl-3-hydroxy-dodecanoyl-ACP  (cytosol)
   Genes: fabG [HMPREF0659_RS08770] and HMPREF0659_RS08695

72. 11-methyl-3-hydroxy-dodecanoyl-ACP hydro-lyase, EC 4.2.1.0
   11-methyl-3-hydroxy-dodecanoyl-ACP → H2O + 11-methyl-trans-dodec-2-enoyl-ACP  (cytosol)

73. 11-methyl-trans-dodec-2-enoyl-ACP:NAD+ oxidoreductase (A-specific), EC 1.3.1.0
   NADH + H+ + 11-methyl-trans-dodec-2-enoyl-ACP → NAD + 11-methyl-dodecanoyl-ACP  (cytosol)
   Genes: HMPREF0659_RS06320

74. 11-methyl-dodecanoyl-ACP:malonyl-[acyl-carrier-protein] C-acyltransferase (decarboxylating), EC 2.3.1.0
   Malonyl-acyl-carrierprotein- + 11-methyl-dodecanoyl-ACP → CO2 + ACP + 13-methyl-3-oxo-tetra-decanoyl-ACP  (cytosol)
   Genes: HMPREF0659_RS05990 and fabF [HMPREF0659_RS00020]

75. 13-methyl-3-oxo-tetra-decanoyl-ACP:NADP+ oxidoreductase, EC 1.1.1.0
   NADPH + H+ + 13-methyl-3-oxo-tetra-decanoyl-ACP ⇌ NADP + 13-methyl-3-hydroxy-tetra-decanoyl-ACP  (cytosol)
   Genes: fabG [HMPREF0659_RS08770] and HMPREF0659_RS08695

76. 13-methyl-3-hydroxy-tetra-decanoyl-ACP hydro-lyase, EC 4.2.1.0
   13-methyl-3-hydroxy-tetra-decanoyl-ACP → H2O + 13-methyl-trans-tetra-dec-2-enoyl-ACP  (cytosol)

77. 13-methyl-trans-tetra-dec-2-enoyl-ACP:NAD+ oxidoreductase (A-specific), EC 1.3.1.0
   NADH + H+ + 13-methyl-trans-tetra-dec-2-enoyl-ACP → NAD + 13-methyl-tetra-decanoyl-ACP  (cytosol)
   Genes: HMPREF0659_RS06320

78. 13-methyl-tetra-decanoyl-ACP:malonyl-[acyl-carrier-protein] C-acyltransferase (decarboxylating), EC 2.3.1.0
   Malonyl-acyl-carrierprotein- + 13-methyl-tetra-decanoyl-ACP → CO2 + ACP + 15-methyl-3-oxo-hexa-decanoyl-ACP  (cytosol)
   Genes: HMPREF0659_RS05990 and fabF [HMPREF0659_RS00020]

79. 15-methyl-3-oxo-hexa-decanoyl-ACP:NADP+ oxidoreductase, EC 1.1.1.0
   NADPH + H+ + 15-methyl-3-oxo-hexa-decanoyl-ACP ⇌ NADP + 15-methyl-3-hydroxy-hexa-decanoyl-ACP  (cytosol)
   Genes: fabG [HMPREF0659_RS08770] and HMPREF0659_RS08695

80. 15-methyl-3-hydroxy-hexa-decanoyl-ACP hydro-lyase, EC 4.2.1.0
   15-methyl-3-hydroxy-hexa-decanoyl-ACP → H2O + 15-methyl-trans-hexa-dec-2-enoyl-ACP  (cytosol)

81. 15-methyl-trans-hexa-dec-2-enoyl-ACP:NAD+ oxidoreductase (A-specific), EC 1.3.1.0
   NADH + H+ + 15-methyl-trans-hexa-dec-2-enoyl-ACP → NAD + 15-methyl-hexa-decanoyl-ACP  (cytosol)
   Genes: HMPREF0659_RS06320

82. 4-methyl-3-oxo-pentanoyl-ACP:NADP+ oxidoreductase, EC 1.1.1.0
   NADPH + H+ + 4-methyl-3-oxo-pentanoyl-ACP ⇌ NADP + 4-methyl-3-hydroxy-pentanoyl-ACP  (cytosol)
   Genes: fabG [HMPREF0659_RS08770] and HMPREF0659_RS08695

83. 4-methyl-3-oxo-hexanoyl-ACP:NADP+ oxidoreductase, EC 1.1.1.0
   NADPH + H+ + 4-methyl-3-oxo-hexanoyl-ACP ⇌ NADP + 4-methyl-3-hydroxy-hexanoyl-ACP  (cytosol)
   Genes: fabG [HMPREF0659_RS08770] and HMPREF0659_RS08695

84. 4-methyl-3-hydroxy-hexanoyl-ACP hydro-lyase, EC 4.2.1.0
   4-methyl-3-hydroxy-hexanoyl-ACP → H2O + 4-methyl-trans-hex-2-enoyl-ACP  (cytosol)

85. 4-methyl-trans-hex-2-enoyl-ACP:NAD+ oxidoreductase (A-specific), EC 1.3.1.0
   NADH + H+ + 4-methyl-trans-hex-2-enoyl-ACP → NAD + 4-methyl-hexanoyl-ACP  (cytosol)
   Genes: HMPREF0659_RS06320

86. 4-methyl-hexanoyl-ACP:malonyl-[acyl-carrier-protein] C-acyltransferase (decarboxylating), EC 2.3.1.0
   Malonyl-acyl-carrierprotein- + 4-methyl-hexanoyl-ACP → CO2 + ACP + 6-methyl-3-oxo-octanoyl-ACP  (cytosol)
   Genes: HMPREF0659_RS05990 and fabF [HMPREF0659_RS00020]

87. 6-methyl-3-oxo-octanoyl-ACP:NADP+ oxidoreductase, EC 1.1.1.0
   NADPH + H+ + 6-methyl-3-oxo-octanoyl-ACP ⇌ NADP + 6-methyl-3-hydroxy-octanoyl-ACP  (cytosol)
   Genes: fabG [HMPREF0659_RS08770] and HMPREF0659_RS08695

88. 6-methyl-3-hydroxy-octanoyl-ACP hydro-lyase, EC 4.2.1.0
   6-methyl-3-hydroxy-octanoyl-ACP → H2O + 6-methyl-trans-oct-2-enoyl-ACP  (cytosol)

89. 6-methyl-trans-oct-2-enoyl-ACP:NAD+ oxidoreductase (A-specific), EC 1.3.1.0
   NADH + H+ + 6-methyl-trans-oct-2-enoyl-ACP → NAD + 6-methyl-octanoyl-ACP  (cytosol)
   Genes: HMPREF0659_RS06320

90. 6-methyl-octanoyl-ACP:malonyl-[acyl-carrier-protein] C-acyltransferase (decarboxylating), EC 2.3.1.0
   Malonyl-acyl-carrierprotein- + 6-methyl-octanoyl-ACP → CO2 + ACP + 8-methyl-3-oxo-decanoyl-ACP  (cytosol)
   Genes: HMPREF0659_RS05990 and fabF [HMPREF0659_RS00020]

91. 8-methyl-3-oxo-decanoyl-ACP:NADP+ oxidoreductase, EC 1.1.1.0
   NADPH + H+ + 8-methyl-3-oxo-decanoyl-ACP ⇌ NADP + 8-methyl-3-hydroxy-decanoyl-ACP  (cytosol)
   Genes: fabG [HMPREF0659_RS08770] and HMPREF0659_RS08695

92. 8-methyl-3-hydroxy-decanoyl-ACP hydro-lyase, EC 4.2.1.0
   8-methyl-3-hydroxy-decanoyl-ACP → H2O + 8-methyl-trans-dec-2-enoyl-ACP  (cytosol)

93. 8-methyl-trans-dec-2-enoyl-ACP:NAD+ oxidoreductase (A-specific), EC 1.3.1.0
   NADH + H+ + 8-methyl-trans-dec-2-enoyl-ACP → NAD + 8-methyl-decanoyl-ACP  (cytosol)
   Genes: HMPREF0659_RS06320

94. 8-methyl-decanoyl-ACP:malonyl-[acyl-carrier-protein] C-acyltransferase (decarboxylating), EC 2.3.1.0
   Malonyl-acyl-carrierprotein- + 8-methyl-decanoyl-ACP → CO2 + ACP + 10-methyl-3-oxo-dodecanoyl-ACP  (cytosol)
   Genes: HMPREF0659_RS05990 and fabF [HMPREF0659_RS00020]

95. 10-methyl-3-oxo-dodecanoyl-ACP:NADP+ oxidoreductase, EC 1.1.1.0
   NADPH + H+ + 10-methyl-3-oxo-dodecanoyl-ACP ⇌ NADP + 10-methyl-3-hydroxy-dodecanoyl-ACP  (cytosol)
   Genes: fabG [HMPREF0659_RS08770] and HMPREF0659_RS08695